Lactobacillus ruminis ATCC 25644 (Tjmoutinho/Lactobacillus): Fatty acid biosynthesis
Organism: Ligilactobacillus ruminis ATCC 25644
18 reactions and 5 genes.
The model file names no subsystems; reactions are grouped by the subsystem or pathway that their identifiers have in BiGG, VMH, KEGG or MetaCyc, so a group may be only a fragment of its pathway.

1. Dodecanoyl-[acyl-carrier protein]:malonyl-CoA C-acyltransferase(decarboxylating, oxoacyl- and enoyl-reducing) (rxn05324_c), EC 1.3.1.9, 2.3.1.86
   NADH + 2 H+ + (2E)-Dodecenoyl-[acp] → NAD + Dodecanoyl-ACP  (cytosol)
   Genes: 525362_._3_._peg_._1320

2. dodecanoyl-[acyl-carrier-protein]:malonyl-[acyl-carrier-protein] C-acyltransferase (decarboxylating) (rxn05345_c), EC 2.3.1.179, 2.3.1.180, 2.3.1.41
   Dodecanoyl-ACP + Malonyl-acyl-carrierprotein- → CO2 + 3-oxotetradecanoyl-acp + ACP  (cytosol)
   Genes: (525362_._3_._peg_._1310 or 525362_._3_._peg_._2032) and 525362_._3_._peg_._1314

3. [Acyl-carrier-protein] acetyltransferase (rxn05458_c)
   CoA + H+ + hexadecanoyl-acp ⇌ Palmitoyl-CoA + ACP  (cytosol)
   Genes: 525362_._3_._peg_._1312

4. Malonyl-CoA:[acyl-carrier-protein] S-malonyltransferase (rxn05465_c), EC 2.3.1.39, 2.3.1.85, 2.3.1.86
   H+ + Malonyl-CoA + ACP ⇌ CoA + Malonyl-acyl-carrierprotein-  (cytosol)
   Genes: 525362_._3_._peg_._1312

5. butyryl-[acyl-carrier protein]:malonyl-[acyl-carrier-protein] C-acyltransferase (decarboxylating) (rxn05346_c), EC 2.3.1.179, 2.3.1.180, 2.3.1.41
   Butyryl-ACP + Malonyl-acyl-carrierprotein- → CO2 + 3-Oxohexanoyl-[acp] + ACP  (cytosol)
   Genes: (525362_._3_._peg_._1310 or 525362_._3_._peg_._2032) and 525362_._3_._peg_._1314

6. acetyl-CoA:[acyl-carrier-protein] S-acetyltransferase (rxn05349_c), EC 2.3.1.179, 2.3.1.180, 2.3.1.38
   Acetyl-CoA + ACP ⇌ CoA + Acetyl-ACP  (cytosol)
   Genes: (525362_._3_._peg_._1310 or 525362_._3_._peg_._2032) and 525362_._3_._peg_._1314

7. Acyl-[acyl-carrier-protein]:malonyl-[acyl-carrier-protein] C-acyltransferase (decarboxylating) (rxn05347_c), EC 2.3.1.179, 2.3.1.180, 2.3.1.41
   Malonyl-acyl-carrierprotein- + Acetyl-ACP → CO2 + Acetoacetyl-ACP + ACP  (cytosol)
   Genes: (525362_._3_._peg_._1310 or 525362_._3_._peg_._2032) and 525362_._3_._peg_._1314

8. hexanoyl-[acyl-carrier protein]:malonyl-[acyl-carrier-protein] C-acyltransferase (decarboxylating) (rxn05350_c), EC 2.3.1.179, 2.3.1.180, 2.3.1.41
   H+ + Hexanoyl-ACP + Malonyl-acyl-carrierprotein- → CO2 + 3-oxooctanoyl-acp + ACP  (cytosol)
   Genes: (525362_._3_._peg_._1310 or 525362_._3_._peg_._2032) and 525362_._3_._peg_._1314

9. Decanoyl-[acyl-carrier protein]:malonyl-[acyl-carrier-protein] C-acyltransferase (decarboxylating) (rxn05348_c), EC 2.3.1.179, 2.3.1.180, 2.3.1.41
   Decanoyl-ACP + Malonyl-acyl-carrierprotein- → CO2 + 3-oxododecanoyl-acp + ACP  (cytosol)
   Genes: (525362_._3_._peg_._1310 or 525362_._3_._peg_._2032) and 525362_._3_._peg_._1314

10. Tetradecanoyl-[acyl-carrier protein]:malonyl-[acyl-carrier-protein] C-acyltransferase (decarboxylating) (rxn05344_c), EC 2.3.1.179, 2.3.1.180, 2.3.1.41
   Myristoyl-ACP + Malonyl-acyl-carrierprotein- → CO2 + 3-oxohexadecanoyl-acp + ACP  (cytosol)
   Genes: (525362_._3_._peg_._1310 or 525362_._3_._peg_._2032) and 525362_._3_._peg_._1314

11. Octanoyl-[acyl-carrier protein]:malonyl-[acyl-carrier-protein] C-acyltransferase (decarboxylating) (rxn05343_c), EC 2.3.1.179, 2.3.1.180, 2.3.1.41
   Octanoyl-ACP + Malonyl-acyl-carrierprotein- → CO2 + 3-oxodecanoyl-acp + ACP  (cytosol)
   Genes: (525362_._3_._peg_._1310 or 525362_._3_._peg_._2032) and 525362_._3_._peg_._1314

12. Decanoyl-[acyl-carrier protein]:malonyl-CoA C-acyltransferase(decarboxylating, oxoacyl- and enoyl-reducing) (rxn05327_c), EC 1.3.1.9, 2.3.1.86
   NADH + 2 H+ + (2E)-Decenoyl-[acp] → NAD + Decanoyl-ACP  (cytosol)
   Genes: 525362_._3_._peg_._1320

13. Butyryl-[acyl-carrier protein]:malonyl-CoA C-acyltransferase(decarboxylating, oxoacyl- and enoyl-reducing) (rxn05322_c), EC 1.3.1.9, 2.3.1.86
   NADH + 2 H+ + But-2-enoyl-[acyl-carrier protein] → NAD + Butyryl-ACP  (cytosol)
   Genes: 525362_._3_._peg_._1320

14. rxn07579 (rxn07579_c), EC 1.3.1.-, 1.3.1.9
   NADH + H+ + (2E)-Octadecenoyl-[acp] ⇌ NAD + Stearoyl-[acyl-carrier protein]  (cytosol)
   Genes: 525362_._3_._peg_._1320

15. Octanoyl-[acyl-carrier protein]:malonyl-CoA C-acyltransferase(decarboxylating, oxoacyl- and enoyl-reducing) (rxn05325_c), EC 1.3.1.9, 2.3.1.86
   NADH + H+ + (2E)-Octenoyl-[acp] → NAD + Octanoyl-ACP  (cytosol)
   Genes: 525362_._3_._peg_._1320

16. Hexadecanoyl-[acyl-carrier protein]:malonyl-CoA C-acyltransferase(decarboxylating, oxoacyl- and enoyl-reducing) (rxn05328_c), EC 1.3.1.9, 2.3.1.86
   NADH + H+ + (2E)-Hexadecenoyl-[acp] → NAD + hexadecanoyl-acp  (cytosol)
   Genes: 525362_._3_._peg_._1320

17. Tetradecanoyl-[acyl-carrier protein]:malonyl-CoA C-acyltransferase(decarboxylating, oxoacyl- and enoyl-reducing) (rxn05323_c), EC 1.3.1.9, 2.3.1.86
   NADH + 2 H+ + (2E)-Tetradecenoyl-[acp] → NAD + Myristoyl-ACP  (cytosol)
   Genes: 525362_._3_._peg_._1320

18. Hexanoyl-[acyl-carrier protein]:malonyl-CoA C-acyltransferase(decarboxylating, oxoacyl- and enoyl-reducing) (rxn05326_c), EC 1.3.1.9, 2.3.1.86
   NADH + H+ + (2E)-Hexenoyl-[acp] → NAD + Hexanoyl-ACP  (cytosol)
   Genes: 525362_._3_._peg_._1320